Cardiolipin Biosynthesis CL(20:5(5Z,8Z,11Z,14Z,17Z)/16:0/22:5(7Z,10Z,13Z,16Z,19Z)/20:2(11Z,14Z)) (SMP0313212)

Organism: Mus musculus
Category: Metabolite Pathway / Metabolic

Description
Cardiolipin (CL) is an important component of the inner mitochondrial membrane where it constitutes about 20% of the total lipid composition. It is essential for the optimal function of numerous enzymes that are involved in mitochondrial energy metabolism (Wikipedia). Cardiolipin biosynthesis occurs mainly in the mitochondria, but there also exists an alternative synthesis route for CDP-diacylglycerol that takes place in the endoplasmic reticulum. This second route may supplement this pathway. All membrane-localized enzymes are coloured dark green in the image. First, dihydroxyacetone phosphate (or glycerone phosphate) from glycolysis is used by the cytosolic enzyme glycerol-3-phosphate dehydrogenase [NAD(+)] to synthesize sn-glycerol 3-phosphate. Second, the mitochondrial outer membrane enzyme glycerol-3-phosphate acyltransferase esterifies an acyl-group to the sn-1 position of sn-glycerol 3-phosphate to form 1-acyl-sn-glycerol 3-phosphate (lysophosphatidic acid or LPA). Third, the enzyme 1-acyl-sn-glycerol-3-phosphate acyltransferase converts LPA into phosphatidic acid (PA or 1,2-diacyl-sn-glycerol 3-phosphate) by esterifying an acyl-group to the sn-2 position of the glycerol backbone. PA is then transferred to the inner mitochondrial membrane to continue cardiolipin synthesis. Fourth, magnesium-dependent phosphatidate cytidylyltransferase catalyzes the conversion of PA into CDP-diacylglycerol. Fifth, CDP-diacylglycerol--glycerol-3-phosphate 3-phosphatidyltransferase synthesizes phosphatidylglycerophosphate (PGP). Sixth, phosphatidylglycerophosphatase and protein-tyrosine phosphatase dephosphorylates PGP to form phosphatidylglycerol (PG). Last, cardiolipin synthase catalyzes the synthesis of cardiolipin by transferring a phosphatidyl group from a second CDP-diacylglycerol to PG. It requires a divalent metal cation cofactor.

Reactions among these elements
1. Dihydroxyacetone phosphate + NADH => Glycerol 3-phosphate + NAD; catalysed by Glycerol-3-phosphate dehydrogenase [NAD(+)], cytoplasmic (Gpd1)
2. Eicosapentaenoyl-CoA + Glycerol 3-phosphate => Coenzyme A + LysoPA(20:5(5Z,8Z,11Z,14Z,17Z)/0:0); catalysed by Glycerol-3-phosphate acyltransferase (Gpam)

Proteins
Glycerol-3-phosphate dehydrogenase [NAD(+)], cytoplasmic (Gpd1, P13707); Glycerol-3-phosphate dehydrogenase [NAD(+)], cytoplasmic (Gpd1, Q5DTS5); 1-Acyl-sn-glycerol-3-phosphate acyltransferase epsilon (Agpat5, Q9D1E8); 1-acyl-sn-glycerol-3-phosphate acyltransferase epsilon (Agpat5, Q8CGN6); Phosphatidate cytidylyltransferase 2 (Cds2, Q99L43); Phosphatidate cytidylyltransferase 2 (Cds2, Q6NSU1); CDP-diacylglycerol--glycerol-3-phosphate 3-phosphatidyltransferase, mitochondrial (Pgs1, Q8BHF7); CDP-diacylglycerol--glycerol-3-phosphate 3-phosphatidyltransferase, mitochondrial (Pgs1, Q8R4R7); Phosphatidylglycerophosphatase and protein-tyrosine phosphatase 1 (Ptpmt1, Q66GT5); Phosphatidylglycerophosphatase and protein-tyrosine phosphatase 1 (Ptpmt1, Q9D622); Glycerol-3-phosphate acyltransferase; Cardiolipin synthase

Genes in the diagram
Gpam, Crls1

Metabolites
Coenzyme A; Cytidine monophosphate; Cytidine triphosphate; Dihydroxyacetone phosphate; Eicosapentaenoyl-CoA; Glycerol 3-phosphate; Hydrogen Ion; LysoPA(20:5(5Z,8Z,11Z,14Z,17Z)/0:0); NAD; NADH; PA(20:5(5Z,8Z,11Z,14Z,17Z)/16:0); PG(16:0/16:0); Phosphate; Pyrophosphate; Water

References
PMID 3027100, PMID 3755721, PMID 3015943, PMID 1721057, PMID 16682971, PMID 16141072